model_spneumoniaeR6 (BioSystemsUM/biomeneco): Starch and sucrose metabolism
Organism: an organism or community that the file does not name
10 reactions and 8 genes.

1. Sucrose6-phosphate+H2O=>beta-D-Fructose+alpha-D-Glucose6-phosphate, EC 3.2.1.26
   H2O + Sucrose 6-phosphate → beta-D-Fructose + alpha-D-Glucose 6-phosphate  (cytoplasmic)
   Genes: scrB or sacA

2. D-Glucose1-phosphate<=>D-Glucose6-phosphate, EC 5.4.2.2
   D-Glucose 1-phosphate ⇌ alpha-D-Glucose 6-phosphate  (cytoplasmic)
   Genes: pgm

3. D-Glucose1-phosphate<=>alpha-D-Glucose6-phosphate, EC 5.4.2.2
   D-Glucose 1-phosphate ⇌ alpha-D-Glucose 6-phosphate  (cytoplasmic)
   Genes: pgm

4. alpha-D-Glucose6-phosphate<=>beta-D-Fructose6-phosphate, EC 5.3.1.9
   alpha-D-Glucose 6-phosphate ⇌ beta-D-Fructose 6-phosphate  (cytoplasmic)
   Genes: pgi

5. alpha-D-Glucose6-phosphate=>beta-D-Fructose6-phosphate, EC 5.3.1.9
   alpha-D-Glucose 6-phosphate → beta-D-Fructose 6-phosphate  (cytoplasmic)
   Genes: pgi

6. ATP+beta-D-Fructose=>ADP+beta-D-Fructose6-phosphate, EC 2.7.1.1, 2.7.1.4
   beta-D-Fructose + ATP → beta-D-Fructose 6-phosphate + ADP  (cytoplasmic)
   Genes: scrK

7. Sucrose+Orthophosphate=>beta-D-Fructose+D-Glucose1-phosphate, EC 2.4.1.7
   Orthophosphate + Sucrose → beta-D-Fructose + D-Glucose 1-phosphate  (cytoplasmic)
   Genes: gtfA

8. UTP+D-Glucose1-phosphate=>Diphosphate+UDP-glucose, EC 2.7.7.9
   D-Glucose 1-phosphate + UTP → UDP-glucose + Diphosphate  (cytoplasmic)
   Genes: galU

9. Sucrose+H2O=>beta-D-Fructose+alpha-D-Glucose, EC 3.2.1.20, 3.2.1.26, 3.2.1.48
   H2O + Sucrose → beta-D-Fructose + alpha-D-Glucose  (cytoplasmic)
   Genes: sacA or scrB

10. ATP+alpha-D-Glucose=>ADP+alpha-D-Glucose6-phosphate, EC 2.7.1.1, 2.7.1.2
   alpha-D-Glucose + ATP → alpha-D-Glucose 6-phosphate + ADP  (cytoplasmic)
   Genes: glcK

Genes: scrB, sacA, gtfA, glcK, scrK, pgm, galU, pgi